Transport in Synechococcus elongatus PCC 7942 = FACHB-805
Subsystem of iMS837_modified (MSBIDynamics/SE7942_beta_hydroxyaspartate_GEM), a genome-scale metabolic model of Synechococcus elongatus PCC 7942 = FACHB-805. It holds 6 reactions and 28 genes.
The model file names no subsystems; reactions are grouped by the subsystem or pathway that their identifiers have in BiGG, VMH, KEGG or MetaCyc, so a group may be only a fragment of its pathway.

1. NAD(P)H dehydrogenase (plastoquinone-8 & 4 protons)( Thylakoid) (NDH-1(1)um)
   2 Reduced ferredoxin [cytosol] + 7 H+ [cytosol] + Plastoquinone-9 [thylakoid] => 2 Oxidized ferredoxin [cytosol] + 3 H+ [thylakoid] + Plastoquinol-9 [thylakoid]
   Genes: Synpcc7942_1343 and Synpcc7942_1415 and Synpcc7942_1180 and Synpcc7942_1346 and Synpcc7942_1345 and Synpcc7942_1743 and Synpcc7942_1344 and Synpcc7942_1182 and Synpcc7942_1181 and Synpcc7942_0413 and Synpcc7942_2234 and Synpcc7942_1982 and Synpcc7942_2487 and Synpcc7942_2257 and Synpcc7942_1908 and Synpcc7942_1106 and Synpcc7942_0668 and Synpcc7942_0491 and Synpcc7942_1439 and Synpcc7942_1977

2. Biomass: Cell wall (LPS and peptidoglycan) (BM_CELL_WALL)
   0.694139 O-antigen bound to core oligosaccharide lipid A (Synechococcus elongatus 7942) [extracellular] + 0.192214 Three linked disacharide pentapeptide murein units (uncrosslinked, middle of chain) [periplasm] => Cell wall component of biomass [cytosol]

3. Sodium transport out via proton antiport (cytoplasm to periplasm) (NAt3ipp)
   H+ [periplasm] + Sodium [cytosol] <=> H+ [cytosol] + Sodium [periplasm]
   Genes: Synpcc7942_2359 or Synpcc7942_0811 or Synpcc7942_1264 or Synpcc7942_0546 or Synpcc7942_0307 or Synpcc7942_2394 or Synpcc7942_2186

4. Methanol reversible transport via diffusion (periplasm) (MEOHtpp)
   Methanol [cytosol] <=> Methanol [periplasm]

5. NAD(P)H dehydrogenase (plastoquinone-8 & 4 protons)( Thylakoid) (NDH-1(2)um)
   2 Reduced ferredoxin [cytosol] + 7 H+ [cytosol] + Plastoquinone-9 [thylakoid] => 2 Oxidized ferredoxin [cytosol] + 3 H+ [thylakoid] + Plastoquinol-9 [thylakoid]
   Genes: Synpcc7942_1343 and Synpcc7942_1415 and Synpcc7942_1180 and Synpcc7942_1346 and Synpcc7942_1345 and Synpcc7942_1743 and Synpcc7942_1344 and Synpcc7942_1182 and Synpcc7942_1181 and Synpcc7942_0413 and Synpcc7942_2234 and Synpcc7942_1982 and Synpcc7942_2487 and Synpcc7942_2257 and Synpcc7942_1908 and Synpcc7942_1106 and Synpcc7942_1977 and Synpcc7942_0668 and Synpcc7942_0491 and Synpcc7942_1976 Closed in the default model.

6. Chloride (Cl-1) transport via diffusion (extracellular to periplasm) (Cltex)
   Chloride [extracellular] <=> Chloride [periplasm]